Phosphonate and phosphinate metabolism - Chloroflexus aurantiacus Y-400-fl
KEGG pathway chl00440
Organism: Chloroflexus aurantiacus Y-400-fl (Prokaryotes > Bacteria > Chloroflexota > Chloroflexus)
Genes are placed on KEGG's reference pathway by orthology. The organism may not use every step.
Class: Metabolism > Metabolism of other amino acids

Reactions
  Methylphosphonate => alpha-D-Ribose 1-methylphosphonate 5-triphosphate. ATP + Methylphosphonate <=> alpha-D-Ribose 1-methylphosphonate 5-triphosphate + Adenine (R10185, EC 2.7.8.37). Catalysed by alpha-D-ribose 1-methylphosphonate 5-triphosphate synthase subunit PhnL: Chy400_3226; alpha-D-ribose 1-methylphosphonate 5-triphosphate synthase subunit PhnI: Chy400_3229; alpha-D-ribose 1-methylphosphonate 5-triphosphate synthase subunit PhnH: Chy400_3230; alpha-D-ribose 1-methylphosphonate 5-triphosphate synthase subunit PhnG: Chy400_3231.
  alpha-D-Ribose 1-methylphosphonate 5-triphosphate => alpha-D-Ribose 1-methylphosphonate 5-phosphate. alpha-D-Ribose 1-methylphosphonate 5-triphosphate + H2O <=> alpha-D-Ribose 1-methylphosphonate 5-phosphate + Diphosphate (R10186, EC 3.6.1.63). Catalysed by alpha-D-ribose 1-methylphosphonate 5-triphosphate diphosphatase: Chy400_3225.
  alpha-D-Ribose 1-methylphosphonate 5-phosphate => Methane + alpha-D-Ribose 1,2-cyclic phosphate 5-phosphate. alpha-D-Ribose 1-methylphosphonate 5-phosphate + S-Adenosyl-L-methionine + Reduced acceptor <=> alpha-D-Ribose 1,2-cyclic phosphate 5-phosphate + Methane + L-Methionine + 5'-Deoxyadenosine + Acceptor (R10204, EC 4.7.1.1). Catalysed by alpha-D-ribose 1-methylphosphonate 5-phosphate C-P lyase: Chy400_3228.
  alpha-D-Ribose 1,2-cyclic phosphate 5-phosphate => D-Ribose 1,5-bisphosphate. alpha-D-Ribose 1,2-cyclic phosphate 5-phosphate + H2O <=> D-Ribose 1,5-bisphosphate (R10205, EC 3.1.4.55). Catalysed by phosphoribosyl 1,2-cyclic phosphate phosphodiesterase: Chy400_1506.
